Pyrimidine metabolism in Shewanella oneidensis
Subsystem of Shewanella oneidensis MR-1 (ModelSEED/ProjectNotebooks), a genome-scale metabolic model of Shewanella oneidensis. It holds 64 reactions and 35 genes.
The model file names no subsystems; reactions are grouped by the subsystem or pathway that their identifiers have in BiGG, VMH, KEGG or MetaCyc, so a group may be only a fragment of its pathway.

1. Cytosine aminohydrolase (rxn00717), EC 3.5.4.1
   H+ + H2O + Cytosine -> Uracil + NH3  (cytosol)
   Genes: peg_1298

2. UMP:pyrophosphate phosphoribosyltransferase (rxn00711), EC 2.4.2.9
   PRPP + Uracil -> PPi + UMP  (cytosol)
   Genes: peg_2510

3. GTP:uridine 5'-phosphotransferase (rxn00713), EC 2.7.1.48
   GTP + Uridine <-> GDP + UMP  (cytosol)
   Genes: peg_2372

4. UTP:uridine 5'-phosphotransferase (rxn00712), EC 2.7.1.48
   UTP + Uridine <-> UDP + UMP  (cytosol)
   Genes: peg_2372

5. ITP:uridine 5'-phosphotransferase (rxn00715), EC 2.7.1.48
   Uridine + ITP <-> IDP + UMP  (cytosol)
   Genes: peg_2372

6. ITP:cytidine 5'-phosphotransferase (rxn00707), EC 2.7.1.48
   Cytidine + ITP <-> IDP + CMP  (cytosol)
   Genes: peg_2176

7. Uridine 5'-monophosphate phosphohydrolase (rxn00708), EC 3.1.3.5
   H2O + UMP -> Phosphate + H+ + Uridine  (cytosol)
   Genes: peg_3026 or peg_1823

8. ATP:uridine 5'-phosphotransferase (rxn00709), EC 2.7.1.48
   Uridine + ATP <-> ADP + UMP  (cytosol)
   Genes: peg_2372

9. ATP:nucleoside-phosphate phosphotransferase (rxn00119), EC 2.7.4.14, 2.7.4.22, 2.7.4.4
   ATP + UMP <-> ADP + UDP  (cytosol)
   Genes: peg_1498

10. dCTP:uridine 5'-phosphotransferase (rxn01674), EC 2.7.1.48
   Uridine + dCTP <-> dCDP + UMP  (cytosol)
   Genes: peg_2372

11. dUTP:uridine 5'-phosphotransferase (rxn01679), EC 2.7.1.48
   dUTP + Uridine <-> dUDP + UMP  (cytosol)
   Genes: peg_2372

12. dTTP:uridine 5'-phosphotransferase (rxn01516), EC 2.7.1.48
   Uridine + TTP <-> dTDP + UMP  (cytosol)
   Genes: peg_2372

13. dATP:uridine 5'-phosphotransferase (rxn01129), EC 2.7.1.48
   dATP + Uridine <-> dADP + UMP  (cytosol)
   Genes: peg_2372

14. dGTP:uridine 5'-phosphotransferase (rxn01370), EC 2.7.1.48
   Uridine + dGTP <-> dGDP + UMP  (cytosol)
   Genes: peg_2372

15. dGTP:cytidine 5'-phosphotransferase (rxn01510), EC 2.7.1.48
   Cytidine + dGTP <-> CMP + dGDP  (cytosol)
   Genes: peg_2372

16. dATP:cytidine 5'-phosphotransferase (rxn01128), EC 2.7.1.48
   Cytidine + dATP <-> dADP + CMP  (cytosol)
   Genes: peg_2372

17. ATP:dTMP phosphotransferase (rxn01513), EC 2.7.4.12, 2.7.4.13, 2.7.4.9
   dTMP + ATP <-> ADP + dTDP  (cytosol)
   Genes: peg_2368

18. ATP:nucleoside-diphosphate phosphatransferase (rxn01512), EC 2.7.4.6
   ATP + dTDP <-> ADP + TTP  (cytosol)
   Genes: peg_2064

19. dTTP:cytidine 5'-phosphotransferase (rxn01515), EC 2.7.1.48
   Cytidine + TTP <-> CMP + dTDP  (cytosol)
   Genes: peg_2372

20. ATP:nucleoside-diphosphate phosphatransferase (rxn01678), EC 2.7.4.6
   dUDP + ATP <-> ADP + dUTP  (cytosol)
   Genes: peg_2064

21. dUTP:cytidine 5'-phosphotransferase (rxn01706), EC 2.7.1.48
   Cytidine + dUTP <-> CMP + dUDP  (cytosol)
   Genes: peg_2372

22. ATP:dTMP phosphotransferase (rxn01517), EC 2.7.4.4, 2.7.4.9
   dUMP + ATP <-> ADP + dUDP  (cytosol)
   Genes: peg_1498

23. dUTP nucleotidohydrolase (rxn01519), EC 3.6.1.19, 3.6.1.23
   dUTP + H2O -> PPi + dUMP  (cytosol)
   Genes: peg_3852 or peg_3140

24. 5,10-Methylenetetrahydrofolate:dUMP C-methyltransferase (rxn01520), EC 2.1.1.45
   5-10-Methylenetetrahydrofolate + dUMP -> dTMP + Dihydrofolate  (cytosol)
   Genes: peg_1238

25. ATP:thymidine 5'-phosphotransferase (rxn01143), EC 2.7.1.21
   Thymidine + ATP <-> dTMP + ADP  (cytosol)
   Genes: peg_2856

26. Thymidylate 5'-phosphohydrolase (rxn01145), EC 3.1.3.35, 3.1.3.5
   dTMP + H2O -> Phosphate + H+ + Thymidine  (cytosol)
   Genes: peg_3026 or peg_1823

27. Thymidine:orthophosphate deoxyribosyltransferase (rxn01146), EC 2.4.2.2, 2.4.2.4
   Phosphate + H+ + Thymidine <-> deoxyribose-1-phosphate + Thymine  (cytosol)
   Genes: peg_1130

28. deoxyuridine:orthophosphate 2-deoxy-D-ribosyltransferase (rxn01799), EC 2.4.2.1, 2.4.2.23, 2.4.2.3
   Phosphate + H+ + Deoxyuridine <-> deoxyribose-1-phosphate + Uracil  (cytosol)
   Genes: peg_1132 or peg_92 or peg_2470

29. Uridine:orthophosphate ribosyltransferase (rxn01366), EC 2.4.2.2, 2.4.2.3
   Phosphate + H+ + Uridine <-> Ribose 1-phosphate + Uracil  (cytosol)
   Genes: peg_3743

30. 5'-nucleotidase (dUMP) (rxn01521), EC 3.1.3.5
   dUMP + H2O -> Phosphate + H+ + Deoxyuridine  (cytosol)
   Genes: peg_3026 or peg_3133 or peg_350 or peg_1823

31. ATP:deoxyuridine 5'-phosphotransferase (rxn01518), EC 2.7.1.21
   Deoxyuridine + ATP <-> ADP + dUMP  (cytosol)
   Genes: peg_2856

32. ATP:nucleoside-diphosphate phosphatransferase (rxn01673), EC 2.7.4.6
   dCDP + ATP <-> ADP + dCTP  (cytosol)
   Genes: peg_2064

33. dCTP aminohydrolase (rxn01672), EC 3.5.4.13
   H+ + H2O + dCTP -> dUTP + NH3  (cytosol)
   Genes: peg_2371

34. dCTP:cytidine 5'-phosphotransferase (rxn01705), EC 2.7.1.48
   Cytidine + dCTP <-> dCDP + CMP  (cytosol)
   Genes: peg_2372

35. ATP:CMP phosphotransferase (rxn01219), EC 2.7.4.14, 2.7.4.25
   dCMP + ATP <-> dCDP + ADP  (cytosol)
   Genes: peg_2176

36. 5-Methylcytosine aminohydrolase (rxn01025), EC 3.5.4.1
   H+ + H2O + 5-Methylcytosine -> Thymine + NH3  (cytosol)
   Genes: peg_1298

37. ATP:nucleoside-diphosphate phosphatransferase (rxn00117), EC 2.7.4.6
   UDP + ATP <-> ADP + UTP  (cytosol)
   Genes: peg_2064

38. UTP:cytidine 5'-phosphotransferase (rxn00368), EC 2.7.1.48
   Cytidine + UTP <-> CMP + UDP  (cytosol)
   Genes: peg_2372

39. Ribonucleotide reductase: UTP (rxn05236), EC 1.17.4.2
   trdrd + UTP -> trdox + dUTP + H2O  (cytosol)
   Genes: peg_2572

40. TRDR (rxn05289), EC 1.6.4.5, 1.8.1.9
   NADPH + trdox + H+ <-> trdrd + NADP  (cytosol)
   Genes: peg_2089

41. 2'-Deoxyuridine 5'-diphosphate:oxidized-thioredoxin (rxn06075), EC 1.17.4.1
   trdrd + UDP -> trdox + H2O + dUDP  (cytosol)
   Genes: peg_2187 and peg_2186

42. 2'-Deoxycytidine diphosphate:oxidized-thioredoxin 2'-oxidoreductase (rxn06076), EC 1.17.4.1
   trdrd + CDP -> dCDP + trdox + H2O  (cytosol)
   Genes: peg_2187 and peg_2186

43. Ribonucleotide reductase: CTP (rxn05235), EC 1.17.4.2
   trdrd + CTP -> trdox + H2O + dCTP  (cytosol)
   Genes: peg_2572

44. UTP:ammonia ligase(ADP-forming) (rxn00410), EC 6.3.4.2
   UTP + NH3 + ATP <-> ADP + Phosphate + CTP + 2 H+  (cytosol)
   Genes: peg_3139

45. CTP aminohydrolase (rxn00407), EC 3.5.4.13
   CTP + H+ + H2O -> UTP + NH3  (cytosol)
   Genes: peg_2371

46. UTP:ammonia ligase(ADP-forming) (rxn00412), EC 6.3.4.2
   L-Glutamine + UTP + H2O + ATP -> ADP + L-Glutamate + Phosphate + CTP + 2 H+  (cytosol)
   Genes: peg_3139

47. ATP:nucleoside-diphosphate phosphatransferase (rxn00409), EC 2.7.4.6
   CDP + ATP <-> ADP + CTP  (cytosol)
   Genes: peg_2064

48. Uridine triphosphate pyrophosphohydrolase (rxn00463), EC 3.6.1.19, 3.6.1.8
   UTP + H2O -> PPi + UMP  (cytosol)
   Genes: peg_3140

49. 2',3'-Cyclic UMP 3'-nucleotidohydrolase (rxn02522), EC 3.1.4.16
   H2O + 2',3'-Cyclic UMP -> 3'-UMP  (cytosol)
   Genes: peg_3253

50. 2',3'-Cyclic CMP 3'-nucleotidohydrolase (rxn02762), EC 3.1.4.16
   2',3'-Cyclic CMP + H2O -> 3'-CMP  (cytosol)
   Genes: peg_3253

51. (S)-Dihydroorotate amidohydrolase (rxn01465), EC 3.5.2.3
   S-Dihydroorotate + H2O <-> H+ + N-Carbamoyl-L-aspartate  (cytosol)
   Genes: peg_3361

52. ATP:CMP phosphotransferase (rxn00364), EC 2.7.4.14, 2.7.4.25
   CMP + ATP <-> ADP + CDP  (cytosol)
   Genes: peg_2176

53. Cytidine-5'-monophosphate phosphohydrolase (rxn00363), EC 3.1.3.5, 3.1.3.91
   CMP + H2O -> Phosphate + Cytidine + H+  (cytosol)
   Genes: peg_3026 or peg_1823

54. ATP:cytidine 5'-phosphotransferase (rxn00365), EC 2.7.1.-, 2.7.1.213, 2.7.1.48
   Cytidine + ATP <-> ADP + CMP  (cytosol)
   Genes: peg_2372

55. GTP:cytidine 5'-phosphotransferase (rxn00369), EC 2.7.1.-, 2.7.1.48
   GTP + Cytidine <-> GDP + CMP  (cytosol)
   Genes: peg_2372

56. Cytidine aminohydrolase (rxn01368), EC 3.5.4.5
   Cytidine + H+ + H2O -> Uridine + NH3  (cytosol)
   Genes: peg_2537

57. 2'-Deoxycytidine 5'-monophosphate phosphohydrolase (rxn01218), EC 3.1.3.-, 3.1.3.5
   dCMP + H2O -> Phosphate + H+ + Deoxycytidine  (cytosol)
   Genes: peg_3026 or peg_1823

58. Deoxycytidine aminohydrolase (rxn01800), EC 3.5.4.14, 3.5.4.5
   H+ + H2O + Deoxycytidine -> Deoxyuridine + NH3  (cytosol)
   Genes: peg_2537

59. UDPglucose pyrophosphohydrolase (rxn00212), EC 3.6.1.45, 3.6.1.8, 3.6.1.9
   UDP-glucose + H2O -> Glucose-1-phosphate + UMP  (cytosol)
   Genes: peg_1823

60. Carbon-dioxide:L-glutamine amido-ligase (ADP-forming, (rxn00414), EC 6.3.5.5
   L-Glutamine + H2CO3 + H2O + 2 ATP -> 2 ADP + L-Glutamate + Phosphate + Carbamoylphosphate + H+  (cytosol)
   Genes: peg_1059 and peg_1058

61. Carbamoyl-phosphate:L-aspartate carbamoyltransferase (rxn01018), EC 2.1.3.2
   L-Aspartate + Carbamoylphosphate -> Phosphate + 2 H+ + N-Carbamoyl-L-aspartate  (cytosol)
   Genes: peg_1206

62. (S)-Dihydroorotate:oxygen oxidoreductase (rxn01360), EC 1.3.3.1, 1.3.98.1
   O2 + S-Dihydroorotate -> Orotate + H2O2  (cytosol)
   Genes: peg_2348

63. Orotidine-5'-phosphate:pyrophosphate phosphoribosyltransferase (rxn01362), EC 2.4.2.10
   PRPP + Orotate -> Orotidylic acid + PPi  (cytosol)
   Genes: peg_3856

64. Orotidine-5'-phosphate carboxy-lyase (rxn00710), EC 4.1.1.23
   Orotidylic acid + H+ -> CO2 + UMP  (cytosol)
   Genes: peg_2171